De Novo Triacylglycerol Biosynthesis TG(21:0/a-21:0/i-20:0) (SMP0105958, PW106999)

Organism: Rattus norvegicus
Category: Metabolic

Description
A triglyceride (TG, triacylglycerol, TAG, or triacylglyceride) is an ester derived from glycerol and three fatty acids. Triglycerides are the main constituents of body fat in humans and other animals, as well as vegetable fat. They are also present in the blood to enable the bidirectional transference of adipose fat and blood glucose from the liver, and are a major component of human skin oils (Wikipedia). De novo biosynthesis of triglycerides is also known as the phosphatidic acid pathway, and it is mainly associated with the liver and adipose tissue. All membrane-localized enzymes are coloured dark green in the image. First, dihydroxyacetone phosphate (or glycerone phosphate) from glycolysis is used by the cytosolic enzyme glycerol-3-phosphate dehydrogenase [NAD(+)] to synthesize sn-glycerol 3-phosphate. Second, the mitochondrial outer membrane enzyme glycerol-3-phosphate acyltransferase esterifies an acyl-group to the sn-1 position of sn-glycerol 3-phosphate to form 1-acyl-sn-glycerol 3-phosphate (lysophosphatidic acid or LPA). The next three steps are localized to the endoplasmic reticulum membrane. The enzyme 1-acyl-sn-glycerol-3-phosphate acyltransferase converts LPA into phosphatidic acid (1,2-diacyl-sn-glycerol 3-phosphate) by esterifying an acyl-group to the sn-2 position of the glycerol backbone. Next, magnesium-dependent phosphatidate phosphatase catalyzes the conversion of phosphatidic acid into diacylglycerol. Last, the enzyme diacylglycerol O-acyltransferase synthesizes triacylglycerol from diacylglycerol and a fatty acyl-CoA.

Reactions
1. NADH + Dihydroxyacetone phosphate + Hydrogen Ion => NAD + Glycerol 3-phosphate; catalysed by Glycerol-3-phosphate dehydrogenase [NAD(+)], cytoplasmic (Gpd1l)
2. Heneicosanoyl-CoA + Glycerol 3-phosphate => Coenzyme A + LPA(21:0/0:0); catalysed by Glycerol-3-phosphate acyltransferase 2, mitochondrial (Gpat2)
3. Transport: LPA(21:0/0:0) [Mitochondrial Outer Membrane] => LPA(21:0/0:0) [Endoplasmic Reticulum Membrane]
4. Anteisoheneicosanoyl-CoA + LPA(21:0/0:0) => Coenzyme A + PA(21:0/a-21:0); catalysed by 1-acylglycerol-3-phosphate O-acyltransferase 1
5. PA(21:0/a-21:0) + Water => DG(21:0/a-21:0/0:0) + Phosphate; catalysed by Lipin 2
6. DG(21:0/a-21:0/0:0) + Isoeicosanoyl-CoA => Coenzyme A + TG(21:0/a-21:0/i-20:0); catalysed by Diacylglycerol O-acyltransferase (Dgat1)

Linked pathways
Glycolysis via Dihydroxyacetone phosphate

Proteins
Glycerol-3-phosphate dehydrogenase [NAD(+)] (Gpd1l, D3ZAP9); Glycerol-3-phosphate acyltransferase 2, mitochondrial (Gpat2, D3ZI76); 1-acylglycerol-3-phosphate O-acyltransferase 1; Lipin 2; Diacylglycerol O-acyltransferase 1 (Dgat1, Q9ERM3)

Metabolites
Anteisoheneicosanoyl-CoA; Coenzyme A; DG(21:0/a-21:0/0:0); Dihydroxyacetone phosphate; Glycerol 3-phosphate; Heneicosanoyl-CoA; Hydrogen Ion; Isoeicosanoyl-CoA; LPA(21:0/0:0); NAD; NADH; PA(21:0/a-21:0); Phosphate; TG(21:0/a-21:0/i-20:0); Water